Transport in Pseudoramibacter alactolyticus ATCC 23263
Subsystem of EMBL GEMs Pseudoramibacter alactolyticus ATCC 23263, a genome-scale metabolic model of Pseudoramibacter alactolyticus ATCC 23263. It holds 64 reactions and 58 genes.
The model file names no subsystems; reactions are grouped by the subsystem or pathway that their identifiers have in BiGG, VMH, KEGG or MetaCyc, so a group may be only a fragment of its pathway.

1. 2 Phosphoglycolate transport inout via proton symport (2PGLYCt6)
   H+ [extracellular space] + 2-Phosphoglycolate [extracellular space] <=> 2-Phosphoglycolate [cytosol] + H+ [cytosol]

2. 5 Methylthio D ribose transport inout via proton symport (5MTRt2)
   5-Methylthio-D-ribose [extracellular space] + H+ [extracellular space] <=> 5-Methylthio-D-ribose [cytosol] + H+ [cytosol]

3. 6 Phospho D gluconate transport inout via proton symport (6PGCt6)
   H+ [extracellular space] + 6-Phospho-D-gluconate [extracellular space] <=> 6-Phospho-D-gluconate [cytosol] + H+ [cytosol]

4. L arabinitol transport via passive diffusion (ABTt_1)
   L Arabinitol [extracellular space] <=> L Arabinitol [cytosol]

5. N acetyl D mannosamine proton symport (ACMANAt2)
   N-Acetyl-D-mannosamine [extracellular space] + H+ [extracellular space] => N-Acetyl-D-mannosamine [cytosol] + H+ [cytosol]

6. L aspartate reversible transport via proton symport (ASPt2r)
   L-Aspartate [extracellular space] + H+ [extracellular space] <=> L-Aspartate [cytosol] + H+ [cytosol]
   Genes: WP_050787037.1

7. Calcium efflux  via ABC system (CA2abc1), EC 3.6.3, 3.6.3.8
   ATP [cytosol] + Calcium [cytosol] + H2O [cytosol] => ADP [cytosol] + H+ [cytosol] + Phosphate [cytosol] + Calcium [extracellular space]
   Genes: HMPREF0721_RS03435

8. Cadmium transport out via ABC system (CD2abc1), EC 3.6.3.46
   ATP [cytosol] + Cadmium [cytosol] + H2O [cytosol] => ADP [cytosol] + H+ [cytosol] + Phosphate [cytosol] + Cadmium [extracellular space]
   Genes: HMPREF0721_RS06200 or WP_040640345.1

9. Cadminum transport out via antiport (CD2t4)
   Cadmium [cytosol] + H+ [extracellular space] + Potassium [extracellular space] => H+ [cytosol] + Potassium [cytosol] + Cadmium [extracellular space]
   Genes: WP_006599206.1

10. Choline transport via ABC system (CHLabc)
   ATP [cytosol] + H2O [cytosol] + Choline [extracellular space] => ADP [cytosol] + Choline [cytosol] + H+ [cytosol] + Phosphate [cytosol]
   Genes: (HMPREF0721_RS00440 and HMPREF0721_RS07975) or (HMPREF0721_RS00445 and HMPREF0721_RS07965 and WP_040640402.1)

11. Citrate transport in via Zn complex (CITt15)
   Citrate [extracellular space] + H+ [extracellular space] + Zinc [extracellular space] => Citrate [cytosol] + H+ [cytosol] + Zinc [cytosol]

12. Cobalt transport via ABC system (COabc)
   ATP [cytosol] + H2O [cytosol] + Co2+ [extracellular space] => ADP [cytosol] + Co2+ [cytosol] + H+ [cytosol] + Phosphate [cytosol]
   Genes: (HMPREF0721_RS10390 and HMPREF0721_RS10395) or (HMPREF0721_RS06720 and HMPREF0721_RS06725 and WP_040640363.1) or (HMPREF0721_RS07330 and cbiQ and HMPREF0721_RS07340)

13. Cys Gly transport in via symport (CYSGLYt2ir)
   Cys-Gly [extracellular space] + H+ [extracellular space] => Cys-Gly [cytosol] + H+ [cytosol]

14. L cystine transport via ABC system (CYSTabc)
   ATP [cytosol] + H2O [cytosol] + L-Cystathionine [extracellular space] => ADP [cytosol] + L-Cystathionine [cytosol] + H+ [cytosol] + Phosphate [cytosol]

15. D-alanine transport via proton symport (DALAt2r)
   D-Alanine [extracellular space] + H+ [extracellular space] <=> D-Alanine [cytosol] + H+ [cytosol]
   Genes: HMPREF0721_RS06355 or WP_040640435.1

16. Dodecanoate transport via proton symport (DDCAt2pp)
   Dodecanoate (n-C12:0) [periplasm] + H+ [periplasm] => Dodecanoate (n-C12:0) [cytosol] + H+ [cytosol]

17. D-serine transport via proton symport (DSERt2)
   H+ [extracellular space] + D-Serine [extracellular space] <=> H+ [cytosol] + D-Serine [cytosol]
   Genes: HMPREF0721_RS06355

18. Ethanolamine transport inout via proton symport (ETHAt6)
   Ethanolamine [extracellular space] + H+ [extracellular space] => Ethanolamine [cytosol] + H+ [cytosol]
   Genes: HMPREF0721_RS07370

19. Iron (II) transport via ABC system (FE2abc)
   ATP [cytosol] + H2O [cytosol] + Fe2+ [extracellular space] => ADP [cytosol] + Fe2+ [cytosol] + H+ [cytosol] + Phosphate [cytosol]
   Genes: obgE or (feoB and HMPREF0721_RS05650) or (HMPREF0721_RS07725 and WP_083798187.1)

20. Iron (III) transport via ABC system (FE3abc), EC 3.6.3.30
   ATP [cytosol] + H2O [cytosol] + Fe3+ [extracellular space] => ADP [cytosol] + Fe3+ [cytosol] + H+ [cytosol] + Phosphate [cytosol]
   Genes: HMPREF0721_RS07725 and WP_083798187.1

21. Folate transport via proton simport (FOLt)
   H+ [extracellular space] + Folate [extracellular space] <=> H+ [cytosol] + Folate [cytosol]

22. D-fructose transport via PEP:Pyr PTS (FRUpts)
   Phosphoenolpyruvate [cytosol] + D-Fructose [extracellular space] => D-Fructose 1-phosphate [cytosol] + Pyruvate [cytosol]
   Genes: HMPREF0721_RS00105 or (HMPREF0721_RS00105 and HMPREF0721_RS00110 and ptsP)

23. Galactitol transport via PEP:Pyr PTS (GALTpts)
   Phosphoenolpyruvate [cytosol] + Galactitol [extracellular space] => Galactitol 1-phosphate [cytosol] + Pyruvate [cytosol]

24. D-gluconate transport via proton symport, reversible (GLCNt2r)
   D-Gluconate [extracellular space] + H+ [extracellular space] <=> D-Gluconate [cytosol] + H+ [cytosol]
   Genes: WP_006597920.1

25. D-glucose transport via PEP:Pyr PTS (GLCpts)
   Phosphoenolpyruvate [cytosol] + D-Glucose [extracellular space] => D-Glucose 6-phosphate [cytosol] + Pyruvate [cytosol]
   Genes: HMPREF0721_RS00110 and HMPREF0721_RS06195 and ptsP

26. D-glucuronate transport via proton symport, reversible (GLCURt2r)
   D-Glucuronate [extracellular space] + H+ [extracellular space] <=> D-Glucuronate [cytosol] + H+ [cytosol]

27. L-glutamine transport via ABC system (GLNabc), EC 3.6.3.21
   ATP [cytosol] + H2O [cytosol] + L-Glutamine [extracellular space] => ADP [cytosol] + L-Glutamine [cytosol] + H+ [cytosol] + Phosphate [cytosol]
   Genes: HMPREF0721_RS07865 and HMPREF0721_RS12270 and HMPREF0721_RS12275

28. L-glutamate transport via ABC system (GLUabc), EC 3.6.3.21
   ATP [cytosol] + H2O [cytosol] + L-Glutamate [extracellular space] => ADP [cytosol] + L-Glutamate [cytosol] + H+ [cytosol] + Phosphate [cytosol]
   Genes: HMPREF0721_RS07865 and HMPREF0721_RS12270

29. L glutamate transport via proton symport  reversible (GLUt2r)
   L-Glutamate [extracellular space] + H+ [extracellular space] <=> L-Glutamate [cytosol] + H+ [cytosol]
   Genes: WP_050787037.1

30. Na+/glutamate symport (GLUt4)
   L-Glutamate [extracellular space] + Sodium [extracellular space] => L-Glutamate [cytosol] + Sodium [cytosol]
   Genes: WP_006599078.1 or WP_050787037.1

31. Glycine betaine transport via ABC system (GLYBabc)
   ATP [cytosol] + H2O [cytosol] + Glycine betaine [extracellular space] => ADP [cytosol] + Glycine betaine [cytosol] + H+ [cytosol] + Phosphate [cytosol]
   Genes: (HMPREF0721_RS00440 and HMPREF0721_RS07975) or (HMPREF0721_RS00445 and HMPREF0721_RS07965 and WP_040640402.1)

32. Glycine betaine transport via proton symport, reversible (GLYBt2r)
   Glycine betaine [extracellular space] + H+ [extracellular space] <=> Glycine betaine [cytosol] + H+ [cytosol]
   Genes: WP_006599335.1

33. Glycerol transport via uniport (facilitated diffusion) (GLYCt1)
   Glycerol [extracellular space] => Glycerol [cytosol]
   Genes: HMPREF0721_RS05380

34. Hexadecanoate transport via proton symport (HDCAt2pp)
   H+ [periplasm] + Hexadecanoate (n-C16:0) [periplasm] => H+ [cytosol] + Hexadecanoate (n-C16:0) [cytosol]

35. Indoleacetaldehyde transport  extracellular (ID3ACALDt)
   Indole 3 acetaldehyde [cytosol] <=> Indole 3 acetaldehyde [extracellular space]

36. L isoleucine reversible transport via proton symport (ILEt2r)
   H+ [extracellular space] + L-Isoleucine [extracellular space] <=> H+ [cytosol] + L-Isoleucine [cytosol]
   Genes: HMPREF0721_RS03000 and HMPREF0721_RS03005

37. L leucine reversible transport via proton symport (LEUt2r)
   H+ [extracellular space] + L-Leucine [extracellular space] <=> H+ [cytosol] + L-Leucine [cytosol]
   Genes: HMPREF0721_RS03000 and HMPREF0721_RS03005

38. Malate HNa lactate antiporter (MALt10)
   L-Lactate [cytosol] + Sodium [cytosol] + 2 H+ [extracellular space] + L-Malate [extracellular space] => 2 H+ [cytosol] + L-Malate [cytosol] + L-Lactate [extracellular space] + Sodium [extracellular space]
   Genes: HMPREF0721_RS02815

39. MALTHPabc
   ATP [cytosol] + H2O [cytosol] + Maltoheptaose [extracellular space] => ADP [cytosol] + H+ [cytosol] + Maltoheptaose [cytosol] + Phosphate [cytosol]

40. MAN1P transport inout via proton symport (MAN1Pt6)
   H+ [extracellular space] + D-Mannose 1-phosphate [extracellular space] <=> H+ [cytosol] + D-Mannose 1-phosphate [cytosol]

41. Magnesium transport in/out via permease (no H+) (MGt5)
   Magnesium [extracellular space] => Magnesium [cytosol]
   Genes: mgtE

42. Manganese transport via ABC system (MNabc), EC 3.6.3.35
   ATP [cytosol] + H2O [cytosol] + Mn2+ [extracellular space] => ADP [cytosol] + H+ [cytosol] + Mn2+ [cytosol] + Phosphate [cytosol]
   Genes: HMPREF0721_RS07480 and HMPREF0721_RS07490 and HMPREF0721_RS07495 and HMPREF0721_RS07485

43. Manganese transport in via proton symport (MNt2)
   H+ [extracellular space] + Mn2+ [extracellular space] => H+ [cytosol] + Mn2+ [cytosol]
   Genes: WP_006599598.1

44. Nitrite transport in via proton symport, reversible (NO2t2r)
   H+ [extracellular space] + Nitrite [extracellular space] <=> H+ [cytosol] + Nitrite [cytosol]
   Genes: HMPREF0721_RS07470

45. O-antigen unit (O5) translocase (OAO5t3pp)
   H+ [periplasm] + Undecaprenyl diphosphate galactose-rhamnose-mannose-abequose-acetyl [cytosol] => H+ [cytosol] + Undecaprenyl diphosphate galactose-rhamnose-mannose-abequose-acetyl [periplasm]

46. O-antigen unit (O5) translocase (OAO5t3ex)
   Undecaprenyl diphosphate galactose-rhamnose-mannose-abequose-acetyl [periplasm] => Undecaprenyl diphosphate galactose-rhamnose-mannose-abequose-acetyl [extracellular space]

47. Octadecanoate transport via proton symport (OCDCAt2pp)
   H+ [periplasm] + Octadecanoate (n-C18:0) [periplasm] => H+ [cytosol] + Octadecanoate (n-C18:0) [cytosol]

48. Octadecenoate transport via proton symport (OCDCEAt2pp)
   H+ [periplasm] + Octadecenoate (n-C18:1) [periplasm] => H+ [cytosol] + Octadecenoate (n-C18:1) [cytosol]

49. PACt2r
   H+ [extracellular space] + Phenylacetic acid [extracellular space] <=> H+ [cytosol] + Phenylacetic acid [cytosol]

50. Phosphate transport via ABC system (PIabc), EC 3.6.3.27
   ATP [cytosol] + H2O [cytosol] + Phosphate [extracellular space] => ADP [cytosol] + H+ [cytosol] + 2 Phosphate [cytosol]
   Genes: pstB

51. Phosphate transport in/out via three Na+ symporter (PIt7)
   3 Sodium [extracellular space] + Phosphate [extracellular space] => 3 Sodium [cytosol] + Phosphate [cytosol]
   Genes: HMPREF0721_RS01235

52. L-proline transport via ABC system (PROabc)
   ATP [cytosol] + H2O [cytosol] + L-Proline [extracellular space] => ADP [cytosol] + H+ [cytosol] + Phosphate [cytosol] + L-Proline [cytosol]
   Genes: HMPREF0721_RS00440 and HMPREF0721_RS07975

53. Riboflavin transport in via proton symport (RIBFLVt2)
   H+ [extracellular space] + Riboflavin [extracellular space] => H+ [cytosol] + Riboflavin [cytosol]
   Genes: WP_006599796.1

54. Ferredoxin:NAD oxidoreductase ( 2 protons traslocation) (RNF)
   3 H+ [cytosol] + NAD+ [cytosol] + Ferredoxin (reduced form 4:2) [cytosol] => NADH [cytosol] + 2 H+ [extracellular space] + Ferredoxin (oxidized form 4:2) [cytosol]
   Genes: rsxA and rsxE and HMPREF0721_RS03920 and HMPREF0721_RS03925 and HMPREF0721_RS08955 and HMPREF0721_RS03905

55. Sulfate transport in via proton symport (SO4t2)
   H+ [extracellular space] + Sulfate [extracellular space] => H+ [cytosol] + Sulfate [cytosol]
   Genes: HMPREF0721_RS04635

56. Sulfur diffusion (St)
   Sulfur [extracellular space] <=> Sulfur [cytosol]
   Genes: none (spontaneous)

57. Sulfate transport via ABC system (SULabc), EC 3.6.3.25
   ATP [cytosol] + H2O [cytosol] + Sulfate [extracellular space] => ADP [cytosol] + H+ [cytosol] + Phosphate [cytosol] + Sulfate [cytosol]
   Genes: HMPREF0721_RS04635

58. Thymine transport inout via proton symport (THMt6)
   H+ [extracellular space] + Thymine [extracellular space] <=> H+ [cytosol] + Thymine [cytosol]

59. Thiosulfate transport via ABC system (TSULabc), EC 3.6.3.25
   ATP [cytosol] + H2O [cytosol] + Thiosulfate [extracellular space] => ADP [cytosol] + H+ [cytosol] + Phosphate [cytosol] + Thiosulfate [cytosol]
   Genes: HMPREF0721_RS04635

60. Tetradecanoate transport via proton symport (TTDCAt2pp)
   H+ [periplasm] + Tetradecanoate (n-C14:0) [periplasm] => H+ [cytosol] + Tetradecanoate (n-C14:0) [cytosol]

61. L valine reversible transport via proton symport (VALt2r)
   H+ [extracellular space] + L-Valine [extracellular space] <=> H+ [cytosol] + L-Valine [cytosol]
   Genes: HMPREF0721_RS03000 and HMPREF0721_RS03005

62. D-xylose transport in via proton symport (XYLt2)
   H+ [extracellular space] + D-Xylose [extracellular space] => H+ [cytosol] + D-Xylose [cytosol]

63. Copper transport via ABC system (Cuabc), EC 3.6.3.4
   ATP [cytosol] + H2O [cytosol] + Cu2+ [extracellular space] => ADP [cytosol] + Cu2+ [cytosol] + H+ [cytosol] + Phosphate [cytosol]

64. Copper export via ATPase (Cut1), EC 3.6.3.4
   ATP [cytosol] + Cu2+ [cytosol] + H2O [cytosol] => ADP [cytosol] + H+ [cytosol] + Phosphate [cytosol] + Cu2+ [extracellular space]
   Genes: HMPREF0721_RS02365